Cardiolipin Biosynthesis CL(8:0/11:0/i-15:0/24:0) (SMP0226875)

Organism: Homo sapiens
Category: Metabolite Pathway / Metabolic

Description
Cardiolipin (CL) is an important component of the inner mitochondrial membrane where it constitutes about 20% of the total lipid composition. It is essential for the optimal function of numerous enzymes that are involved in mitochondrial energy metabolism (Wikipedia). Cardiolipin biosynthesis occurs mainly in the mitochondria, but there also exists an alternative synthesis route for CDP-diacylglycerol that takes place in the endoplasmic reticulum. This second route may supplement this pathway. All membrane-localized enzymes are coloured dark green in the image. First, dihydroxyacetone phosphate (or glycerone phosphate) from glycolysis is used by the cytosolic enzyme glycerol-3-phosphate dehydrogenase [NAD(+)] to synthesize sn-glycerol 3-phosphate. Second, the mitochondrial outer membrane enzyme glycerol-3-phosphate acyltransferase esterifies an acyl-group to the sn-1 position of sn-glycerol 3-phosphate to form 1-acyl-sn-glycerol 3-phosphate (lysophosphatidic acid or LPA). Third, the enzyme 1-acyl-sn-glycerol-3-phosphate acyltransferase converts LPA into phosphatidic acid (PA or 1,2-diacyl-sn-glycerol 3-phosphate) by esterifying an acyl-group to the sn-2 position of the glycerol backbone. PA is then transferred to the inner mitochondrial membrane to continue cardiolipin synthesis. Fourth, magnesium-dependent phosphatidate cytidylyltransferase catalyzes the conversion of PA into CDP-diacylglycerol. Fifth, CDP-diacylglycerol--glycerol-3-phosphate 3-phosphatidyltransferase synthesizes phosphatidylglycerophosphate (PGP). Sixth, phosphatidylglycerophosphatase and protein-tyrosine phosphatase dephosphorylates PGP to form phosphatidylglycerol (PG). Last, cardiolipin synthase catalyzes the synthesis of cardiolipin by transferring a phosphatidyl group from a second CDP-diacylglycerol to PG. It requires a divalent metal cation cofactor.

Proteins
Glycerol-3-phosphate dehydrogenase [NAD(+)], cytoplasmic (GPD1, P21695); 1-Acyl-sn-glycerol-3-phosphate acyltransferase epsilon (AGPAT5, Q9NUQ2); Phosphatidate cytidylyltransferase 2 (CDS2, O95674); CDP-diacylglycerol--glycerol-3-phosphate 3-phosphatidyltransferase, mitochondrial (PGS1, Q32NB8); Phosphatidylglycerophosphatase and protein-tyrosine phosphatase 1 (PTPMT1, Q8WUK0); Cardiolipin synthase (CRLS1, Q9UJA2); Glycerol-3-phosphate acyltransferase

Genes in the diagram
GPAM

Metabolites
Coenzyme A; Cytidine monophosphate; Cytidine triphosphate; Dihydroxyacetone phosphate; Glycerol 3-phosphate; Hydrogen Ion; LysoPA(8:0/0:0); NAD; NADH; Octanoyl-CoA; PG(16:0/16:0); Phosphate; Pyrophosphate; Undecanoyl-CoA; Water

Reactions among these elements
1. Dihydroxyacetone phosphate + NADH => Glycerol 3-phosphate + NAD; catalyst: Glycerol-3-phosphate dehydrogenase [NAD(+)], cytoplasmic (GPD1)
2. Octanoyl-CoA + Glycerol 3-phosphate => Coenzyme A + LysoPA(8:0/0:0); catalyst: Glycerol-3-phosphate acyltransferase (GPAM)

References
PMID 16678169, PMID 21173190, PMID 22409430, PMID 18238778, PMID 16460752, PMID 24549054, PMID 7772607, PMID 14702039, PMID 17974005